Anaplerotic Reactions in an organism or community that the file does not name
Subsystem of sma_target_model_sco (kaist-sbml/gem), a genome-scale metabolic model of an organism or community that the file does not name. It holds 8 reactions and 9 genes.

1. Isocitrate lyase (ICL), EC 4.1.3.1
   Isocitrate => Succinate + Glyoxylate  (cytoplasm)
   Genes: SAP1_RS10780

2. malate synthase (MALS), EC 2.3.3.9
   H2O + Glyoxylate + Acetyl-CoA => L-Malate + H+ + CoA  (cytoplasm)
   Genes: SAP1_RS10785 or SAP1_RS10565

3. malic enzyme (NAD) (ME1), EC 1.1.1.38, 1.1.1.39
   L-Malate + NAD+ => Pyruvate + NADH + CO2  (cytoplasm)
   Genes: SAP1_RS26510 or SAP1_RS15545

4. malic enzyme (NADP) (ME2), EC 1.1.1.40
   L-Malate + NADP+ => CO2 + NADPH + Pyruvate  (cytoplasm)
   Genes: SAP1_RS26510 or SAP1_RS15545

5. inorganic diphosphatase (PPA), EC 3.6.1.1
   H2O + Diphosphate => 2 Phosphate + H+  (cytoplasm)
   Genes: SAP1_RS24150

6. inorganic diphosphatase (one proton translocation) (PPA_1), EC 3.6.1.1
   H2O [cytoplasm] + Diphosphate [cytoplasm] => H+ [extracellular] + 2 Phosphate [cytoplasm]
   Genes: SAP1_RS23915

7. phosphoenolpyruvate carboxykinase (GTP) (PEPCK)
   Oxaloacetate + GTP => GDP + Phosphoenolpyruvate + CO2  (cytoplasm)
   Genes: SAP1_RS17075

8. phosphoenolpyruvate carboxylase (PPC), EC 4.1.1.31
   H2O + Phosphoenolpyruvate + CO2 => Phosphate + Oxaloacetate + H+  (cytoplasm)
   Genes: SAP1_RS18490

Genes: SAP1_RS10780, SAP1_RS10785, SAP1_RS10565, SAP1_RS26510, SAP1_RS15545, SAP1_RS17075, SAP1_RS24150, SAP1_RS23915, SAP1_RS18490